One subsystem of MCF-7 (SysBioChalmers/EnzymeConstrained_humanModels), a genome-scale metabolic model of Homo sapiens: 4 reactions and 3 genes.

1. (No1)
   5alpha-cholesta-7,24-dien-3beta-ol [cytosol] + H+ [cytosol] + NADPH [cytosol] + 0.00162443 prot_Q15392 [extracellular] => lathosterol [cytosol] + NADP+ [cytosol]
   Genes: DHCR24

2. (No1)
   H+ [cytosol] + lathosterol [cytosol] + NADH [cytosol] + O2 [cytosol] + 0.000793651 prot_O75845 [extracellular] => 2 H2O [cytosol] + NAD+ [cytosol] + provitamin D3 [cytosol]
   Genes: SC5D

3. (No1)
   H+ [cytosol] + NADPH [cytosol] + provitamin D3 [cytosol] + 0.505472 prot_Q9UBM7 [extracellular] => cholesterol [cytosol] + NADP+ [cytosol]
   Genes: DHCR7

4. (No1)
   H+ [cytosol] + lathosterol [cytosol] + NADPH [cytosol] + O2 [cytosol] + 0.000793651 prot_O75845 [extracellular] => 2 H2O [cytosol] + NADP+ [cytosol] + provitamin D3 [cytosol]
   Genes: SC5D

Subsystem: Cholesterol biosynthesis 2